Histidine metabolism - Campylobacter lari RM16701
KEGG pathway clr00340
Organism: Campylobacter lari RM16701 (Prokaryotes > Bacteria > Campylobacterota > Campylobacter)
Projected from a reference pathway through KEGG orthologs, so not all of it need apply to this organism.
Class: Metabolism > Amino acid metabolism

Histidine biosynthesis, PRPP => histidine (module M00026, complete in this genome)
1) 5-Phospho-alpha-D-ribose 1-diphosphate <=> 1-(5-Phospho-D-ribosyl)-ATP. 1-(5-Phospho-D-ribosyl)-ATP + Diphosphate <=> ATP + 5-Phospho-alpha-D-ribose 1-diphosphate (R01071, EC 2.4.2.17). Catalysed by ATP phosphoribosyltransferase: hisG(L) (UPTC16701_0107).
2) 1-(5-Phospho-D-ribosyl)-ATP => Phosphoribosyl-AMP. 1-(5-Phospho-D-ribosyl)-ATP + H2O <=> Phosphoribosyl-AMP + Diphosphate (R04035, EC 3.6.1.31). Catalysed by phosphoribosyl-AMP cyclohydrolase / phosphoribosyl-ATP pyrophosphohydrolase: hisIE (UPTC16701_0113).
3) Phosphoribosyl-AMP => 5-(5-Phospho-D-ribosylaminoformimino)-1-(5-phosphoribosyl)-imidazole-4-carboxamide. Phosphoribosyl-AMP + H2O <=> 5-(5-Phospho-D-ribosylaminoformimino)-1-(5-phosphoribosyl)-imidazole-4-carboxamide (R04037, EC 3.5.4.19). Catalysed by phosphoribosyl-AMP cyclohydrolase / phosphoribosyl-ATP pyrophosphohydrolase: hisIE.
4) 5-(5-Phospho-D-ribosylaminoformimino)-1-(5-phosphoribosyl)-imidazole-4-carboxamide <=> N-(5'-Phospho-D-1'-ribulosylformimino)-5-amino-1-(5''-phospho-D-ribosyl)-4-imidazolecarboxamide (R04640, EC 5.3.1.16). Catalysed by phosphoribosylformimino-5-aminoimidazole carboxamide ribotide isomerase: hisA (UPTC16701_0111).
5) N-(5'-Phospho-D-1'-ribulosylformimino)-5-amino-1-(5''-phospho-D-ribosyl)-4-imidazolecarboxamide => D-erythro-1-(Imidazol-4-yl)glycerol 3-phosphate. N-(5'-Phospho-D-1'-ribulosylformimino)-5-amino-1-(5''-phospho-D-ribosyl)-4-imidazolecarboxamide + L-Glutamine <=> D-erythro-1-(Imidazol-4-yl)glycerol 3-phosphate + 1-(5'-Phosphoribosyl)-5-amino-4-imidazolecarboxamide + L-Glutamate (R04558, EC 4.3.2.10). Catalysed by imidazole glycerol-phosphate synthase subunit HisF: hisF (UPTC16701_0112), UPTC16701_1296; imidazole glycerol-phosphate synthase subunit HisH: hisH (UPTC16701_0110), UPTC16701_1297.
6) D-erythro-1-(Imidazol-4-yl)glycerol 3-phosphate => 3-(Imidazol-4-yl)-2-oxopropyl phosphate. D-erythro-1-(Imidazol-4-yl)glycerol 3-phosphate <=> 3-(Imidazol-4-yl)-2-oxopropyl phosphate + H2O (R03457, EC 4.2.1.19). Catalysed by imidazoleglycerol-phosphate dehydratase / histidinol-phosphatase: hisBJ (UPTC16701_0109).
7) 3-(Imidazol-4-yl)-2-oxopropyl phosphate <=> L-Histidinol phosphate. L-Histidinol phosphate + 2-Oxoglutarate <=> 3-(Imidazol-4-yl)-2-oxopropyl phosphate + L-Glutamate (R03243, EC 2.6.1.9). Catalysed by histidinol-phosphate aminotransferase: hisC (UPTC16701_1326).
8) L-Histidinol phosphate => L-Histidinol. L-Histidinol phosphate + H2O <=> L-Histidinol + Orthophosphate (R03013, EC 3.1.3.15). Catalysed by imidazoleglycerol-phosphate dehydratase / histidinol-phosphatase: hisBJ.
9) L-Histidinol => L-Histidinal. L-Histidinol + NAD+ <=> L-Histidinal + NADH + H+ (R03012, EC 1.1.1.23). Catalysed by histidinol dehydrogenase: hisD (UPTC16701_0108).
10) L-Histidinal => L-Histidine. L-Histidinal + H2O + NAD+ <=> L-Histidine + NADH + H+ (R01163, EC 1.1.1.23). Catalysed by histidinol dehydrogenase: hisD.

Modules complete in this genome
* Histidine biosynthesis, PRPP => histidine (M00026)
